Thiamine metabolism in Streptococcus pneumoniae GA47688
Subsystem of AGORA2 Streptococcus pneumoniae GA47688, a genome-scale metabolic model of Streptococcus pneumoniae GA47688, version 2.01. It holds 9 reactions and 12 genes.

reaction | equation | compartment | EC | gene rule | PMID
tRNA uracil 4-sulfurtransferase | Adenylyl-[ThiS protein] + S-sulfanylcysteine-[IscS protein] + NADPH ⇌ AMP + HS-[IscS protein] + NADP+ + Thiocarboxy-[ThiS protein] | cytosol | - | 760844.3.1125_15.peg | -
thiazole phosphate synthesis | ATP + L-cysteine + 1-deoxy-D-xylulose 5-phosphate + L-tyrosine → 4-Hydroxy-benzyl alcohol + 4-Methyl-5-(2-phosphoethyl)-thiazole + L-alanine + AMP + CO2 + H2O + H+ + Diphosphate | cytosol | - | unknown genes and SPAR103_RS05915 | -
thiamine-phosphate diphosphorylase | 2-Methyl-4-amino-5-hydroxymethylpyrimidine diphosphate + 4-Methyl-5-(2-phosphoethyl)-thiazole + H+ → Diphosphate + Thiamin monophosphate | cytosol | 2.5.1.3 | SPAR103_RS07660 or SPAR103_RS07625 | -
Thiamine-phosphate diphosphorylase | 2-Methyl-4-amino-5-hydroxymethylpyrimidine diphosphate + 4-Methyl-5-[2-(phosphonooxy)ethyl]-1,3-thiazole-2-carboxylate + 2 H+ ⇌ CO2 + Diphosphate + Thiamin monophosphate | cytosol | - | 760844.3.894_5.peg or 760844.3.901_5.peg | -
Thiamin Pyrophosphokinase (Ec 2.7.6.2) | ATP + Thiamin → AMP + H+ + Thiamine diphosphate | cytosol | 2.7.6.2 | SPAR103_RS12340 | -
thiaminase | H2O + Thiamin → 4-Amino-5-hydroxymethyl-2-methylpyrimidine + 4-Methyl-5-(2-hydroxyethyl)-thiazole + H+ | cytosol | 3.5.99.2 | SPAR103_RS07640 | -
hydroxymethylpyrimidine kinase (ATP) | 4-Amino-5-hydroxymethyl-2-methylpyrimidine + ATP → 4-Amino-2-methyl-5-phosphomethylpyrimidine + ADP + H+ | cytosol | 2.7.1.49 | SPAR103_RS07620 | -
phosphomethylpyrimidine kinase | 4-Amino-2-methyl-5-phosphomethylpyrimidine + ATP → 2-Methyl-4-amino-5-hydroxymethylpyrimidine diphosphate + ADP | cytosol | 2.7.4.7 | 760844.3.893_18.peg | -
hydroxyethylthiazole kinase | 4-Methyl-5-(2-hydroxyethyl)-thiazole + ATP → 4-Methyl-5-(2-phosphoethyl)-thiazole + ADP + H+ | cytosol | 2.7.1.50 | SPAR103_RS07665 or SPAR103_RS07630 | -